One subsystem of T_maritima_iLJ478 (ankueken/network_reduction_by_balanced_complexes), a genome-scale metabolic model of an organism or community that the file does not name: 39 reactions.
The model file names no subsystems; reactions are grouped by the subsystem or pathway that their identifiers have in BiGG, VMH, KEGG or MetaCyc, so a group may be only a fragment of its pathway.

reaction | equation | compartment | EC | gene rule | PMID
Alkaline phosphatase | Dihydroxyacetone phosphate + H2O => Dihydroxyacetone + Phosphate | cytosol | 3.1.3, 3.1.3.1, 3.1.3.2 | - | -
Glycerol dehydrogenase | Dihydroxyacetone + H+ + NADH => Glycerol + NAD+ | cytosol | 1.1.1.6 | - | -
Glycerol dehydrogenase | Glycerol + NAD+ => Dihydroxyacetone + H+ + NADH | cytosol | 1.1.1.6 | - | -
Glycerol kinase | ATP C10H12N5O13P3 + Glycerol => Glycerol 3-phosphate + H+ + ADP C10H12N5O10P2 | cytosol | 2.7.1.30 | - | -
Alcohol dehydrogenase (glycerol) | Glycerol + NAD+ => D-Glyceraldehyde + H+ + NADH | cytosol | 1.1.1.21, 1.1.1.72 | - | -
Alcohol dehydrogenase (glycerol) | D-Glyceraldehyde + H+ + NADH => Glycerol + NAD+ | cytosol | 1.1.1.21, 1.1.1.72 | - | -
2-dehydro-3-deoxygluconokinase | 2-Dehydro-3-deoxy-D-gluconate + ATP C10H12N5O13P3 => 2-Dehydro-3-deoxy-D-gluconate 6-phosphate + H+ + ADP C10H12N5O10P2 | cytosol | 2.7.1.178, 2.7.1.45 | - | -
2-dehydro-3-deoxygluconokinase | 2-Dehydro-3-deoxy-D-gluconate 6-phosphate + H+ + ADP C10H12N5O10P2 => 2-Dehydro-3-deoxy-D-gluconate + ATP C10H12N5O13P3 | cytosol | 2.7.1.178, 2.7.1.45 | - | -
D-mannonate hydrolyase | 2-Dehydro-3-deoxy-D-gluconate + H2O => D-Mannonate | cytosol | 4.2.1.8 | - | -
D-mannonate hydrolyase | D-Mannonate => 2-Dehydro-3-deoxy-D-gluconate + H2O | cytosol | 4.2.1.8 | - | -
Mannonate oxidoreductase | D-Mannonate + NAD+ => D-Fructuronate + H+ + NADH | cytosol | 1.1.1.57 | - | -
Glucuronate isomerase (D-glucuronate) | D-Fructuronate => D-Glucuronate | cytosol | 5.3.1.12 | - | -
Glucuronate isomerase (D-glucuronate) | D-Glucuronate => D-Fructuronate | cytosol | 5.3.1.12 | - | -
Mannonate oxidoreductase | D-Fructuronate + H+ + NADH => D-Mannonate + NAD+ | cytosol | 1.1.1.57 | - | -
Deoxyribokinase | ATP C10H12N5O13P3 + Deoxyribose C5H10O4 => 2-Deoxy-D-ribose 5-phosphate + H+ + ADP C10H12N5O10P2 | cytosol | 2.7.1.15 | - | -
Deoxyribose-phosphate aldolase | 2-Deoxy-D-ribose 5-phosphate => Glyceraldehyde 3-phosphate + Acetaldehyde | cytosol | 4.1.2.4 | - | -
Deoxyribose-phosphate aldolase | Glyceraldehyde 3-phosphate + Acetaldehyde => 2-Deoxy-D-ribose 5-phosphate | cytosol | 4.1.2.4 | - | -
Deoxyribokinase | 2-Deoxy-D-ribose 5-phosphate + H+ + ADP C10H12N5O10P2 => ATP C10H12N5O13P3 + Deoxyribose C5H10O4 | cytosol | 2.7.1.15 | - | -
Phosphopentomutase 2 (deoxyribose) | 2-Deoxy-D-ribose 5-phosphate => 2-Deoxy-D-ribose 1-phosphate | cytosol | 5.4.2.7 | - | -
Phosphopentomutase 2 (deoxyribose) | 2-Deoxy-D-ribose 1-phosphate => 2-Deoxy-D-ribose 5-phosphate | cytosol | 5.4.2.7 | - | -
Fructose-1-phosphate kinase | ATP C10H12N5O13P3 + D-Fructose 1-phosphate => H+ + ADP C10H12N5O10P2 + D-Fructose 1,6-bisphosphate | cytosol | 2.7.1.56 | - | -
Fructose-1-phosphate kinase | H+ + ADP C10H12N5O10P2 + D-Fructose 1,6-bisphosphate => ATP C10H12N5O13P3 + D-Fructose 1-phosphate | cytosol | 2.7.1.56 | - | -
Glucosamine-6-phosphate deaminase | D-Glucosamine 6-phosphate + H2O => D-Fructose 6-phosphate + Ammonium | cytosol | 3.5.99.6 | - | -
Glucosamine-6-phosphate deaminase | D-Fructose 6-phosphate + Ammonium => D-Glucosamine 6-phosphate + H2O | cytosol | 3.5.99.6 | - | -
Lactaldehyde dehydrogenase | H2O + L-Lactaldehyde + NAD+ => 2 H+ + L-Lactate + NADH | cytosol | 1.2.1.22 | - | -
Lactaldehyde dehydrogenase | 2 H+ + L-Lactate + NADH => H2O + L-Lactaldehyde + NAD+ | cytosol | 1.2.1.22 | - | -
Hexokinase (D-fructose:ATP) | ATP C10H12N5O13P3 + D-Fructose => H+ + D-Fructose 6-phosphate + ADP C10H12N5O10P2 | cytosol | 2.7.1.1, 2.7.1.4 | - | -
Hydroxypyruvate reductase (NADH) | H+ + Hydroxypyruvate + NADH => (R)-Glycerate + NAD+ | cytosol | 1.1.1.26, 1.1.1.29, 1.1.1.81 | - | -
Hydroxypyruvate reductase (NADH) | (R)-Glycerate + NAD+ => H+ + Hydroxypyruvate + NADH | cytosol | 1.1.1.26, 1.1.1.29, 1.1.1.81 | - | -
Phosphoglucomutase | D-Glucose 1-phosphate => D-Glucose 6-phosphate | cytosol | 5.4.2.2, 5.4.2.5, 5.4.2.8 | - | -
Phosphoglucomutase | D-Glucose 6-phosphate => D-Glucose 1-phosphate | cytosol | 5.4.2.2, 5.4.2.5, 5.4.2.8 | - | -
Ribokinase | ATP C10H12N5O13P3 + D-Ribose => H+ + ADP C10H12N5O10P2 + Alpha-D-Ribose 5-phosphate | cytosol | 2.7.1.15 | - | -
Ribokinase | H+ + ADP C10H12N5O10P2 + Alpha-D-Ribose 5-phosphate => ATP C10H12N5O13P3 + D-Ribose | cytosol | 2.7.1.15 | - | -
Phosphopentomutase | Alpha-D-Ribose 5-phosphate => Alpha-D-Ribose 1-phosphate | cytosol | 5.4.2, 5.4.2.2, 5.4.2.7 | - | -
Phosphopentomutase | Alpha-D-Ribose 1-phosphate => Alpha-D-Ribose 5-phosphate | cytosol | 5.4.2, 5.4.2.2, 5.4.2.7 | - | -
L-ribulokinase (L-ribulose) | ATP C10H12N5O13P3 + L-Ribulose => H+ + ADP C10H12N5O10P2 + L-Ribulose 5-phosphate | cytosol | 2.7.1.16 | - | -
L-ribulokinase (L-ribulose) | H+ + ADP C10H12N5O10P2 + L-Ribulose 5-phosphate => ATP C10H12N5O13P3 + L-Ribulose | cytosol | 2.7.1.16 | - | -
Xylose isomerase | D-Glucose => D-Fructose | cytosol | 5.3.1.5 | - | -
Xylose isomerase | D-Fructose => D-Glucose | cytosol | 5.3.1.5 | - | -

Subsystem: Alternate Carbon Metabolism